One subsystem of ECslm656_new (zhangrizhao/-17849921-), a genome-scale metabolic model of an organism or community that the file does not name: 31 reactions.
The model file names no subsystems; reactions are grouped by the subsystem or pathway that their identifiers have in BiGG, VMH, KEGG or MetaCyc, so a group may be only a fragment of its pathway.

- Acetoacetyl-ACP [cytosol] + Malonyl-[acyl-carrier protein] [cytosol] → 3-Oxohexanoyl-[acyl-carrier protein] [cytosol] + Acyl carrier protein [cytosol] + CO2 [extracellular space]. 3-oxoacyl-[acyl-carrier-protein] synthase (n-C6:0) (EC 2.3.1.86), no gene assigned.
- 3-Oxohexanoyl-[acyl-carrier protein] [cytosol] + Malonyl-[acyl-carrier protein] [cytosol] → Trans-Oct-2-enoyl-[acyl-carrier protein] [cytosol] + Acyl carrier protein [cytosol] + CO2 [extracellular space]. 3-oxoacyl-[acyl-carrier-protein] synthase (n-C8:0) (EC 2.3.1.86), no gene assigned.
- Malonyl-[acyl-carrier protein] [cytosol] + Trans-Oct-2-enoyl-[acyl-carrier protein] [cytosol] → Trans-Dec-2-enoyl-[acyl-carrier protein] [cytosol] + Acyl carrier protein [cytosol] + CO2 [extracellular space]. 3-oxoacyl-[acyl-carrier-protein] synthase (n-C10:0) (EC 2.3.1.86), no gene assigned.
- Trans-Dec-2-enoyl-[acyl-carrier protein] [cytosol] + Malonyl-[acyl-carrier protein] [cytosol] → Dodecanoyl-ACP (n-C12:0ACP) [cytosol] + Acyl carrier protein [cytosol] + CO2 [extracellular space]. 3-oxoacyl-[acyl-carrier-protein] synthase (n-C12:0) (EC 2.3.1.86), no gene assigned.
- Dodecanoyl-ACP (n-C12:0ACP) [cytosol] + Malonyl-[acyl-carrier protein] [cytosol] → Trans-Tetradec-2-enoyl-[acyl-carrier protein] [cytosol] + Acyl carrier protein [cytosol] + CO2 [extracellular space]. 3-oxoacyl-[acyl-carrier-protein] synthase (n-C14:0) (EC 2.3.1.86), no gene assigned.
- Malonyl-[acyl-carrier protein] [cytosol] + Trans-Tetradec-2-enoyl-[acyl-carrier protein] [cytosol] → Trans-Hexadec-2-enoyl-[acyl-carrier protein] [cytosol] + Acyl carrier protein [cytosol] + CO2 [extracellular space]. 3-oxoacyl-[acyl-carrier-protein] synthase (n-C16:0) (EC 2.3.1.86), no gene assigned.
- Malonyl-[acyl-carrier protein] [cytosol] + Trans-Hexadec-2-enoyl-[acyl-carrier protein] [cytosol] → (R)-3-Hydroxyoctadecanoyl-[acyl-carrier protein] [cytosol] + Acyl carrier protein [cytosol] + CO2 [extracellular space]. 3-oxoacyl-[acyl-carrier-protein] synthase (n-C18:0) (EC 2.3.1.41), no gene assigned.
- Trans-Dec-2-enoyl-[acyl-carrier protein] [cytosol] + Malonyl-[acyl-carrier protein] [cytosol] → 3-oxo-cis-dodec-5-enoyl-[acyl-carrier protein] [cytosol] + Acyl carrier protein [cytosol] + CO2 [extracellular space]. 3-oxoacyl-[acyl-carrier-protein] synthase (n-C12:1) (EC 2.3.1.41), no gene assigned.
- 3-oxo-cis-dodec-5-enoyl-[acyl-carrier protein] [cytosol] + Malonyl-[acyl-carrier protein] [cytosol] → Cis-tetradec-7-enoyl-[acyl-carrier protein] (n-C14:1) [cytosol] + Acyl carrier protein [cytosol] + CO2 [extracellular space]. 3-oxoacyl-[acyl-carrier-protein] synthase (n-C14:1) (EC 2.3.1.41), no gene assigned.
- Malonyl-[acyl-carrier protein] [cytosol] + Cis-tetradec-7-enoyl-[acyl-carrier protein] (n-C14:1) [cytosol] → Trans-3-cis-9-palmitoleoyl-[acyl-carrier protein] [cytosol] + Acyl carrier protein [cytosol] + CO2 [extracellular space]. 3-oxoacyl-[acyl-carrier-protein] synthase (n-C16:1) (EC 2.3.1.41), no gene assigned.
- Trans-3-cis-9-palmitoleoyl-[acyl-carrier protein] [cytosol] + Malonyl-[acyl-carrier protein] [cytosol] → 3-oxo-cis-vacc-11-enoyl-[acyl-carrier protein] [cytosol] + Acyl carrier protein [cytosol] + CO2 [extracellular space]. 3-oxoacyl-[acyl-carrier-protein] synthase (n-C18:1) (EC 2.3.1.179), no gene assigned.
- 2 L-Alanine ⇌ D-Alanyl-D-alanine in the extracellular space. D-alanine-D-alanine ligase (reversible) (EC 6.3.2.4), no gene assigned.
- D-Alanyl-D-alanine [extracellular space] + UDP-N-acetylmuramoyl-L-alanyl-D-gamma-glutamyl-meso-2,6-diaminopimelate [cytosol] → UDP-N-acetylmuramoyl-L-alanyl-D-glutamyl-meso-2,6-diaminopimeloyl-D-alanyl-D-alanine [cytosol]. UDP-N-acetylmuramoyl-L-alanyl-D-glutamyl-meso-2,6-diaminopimeloyl-D-alanyl-D-alanine synthetase (EC 6.3.2.10), no gene assigned.
- Undecaprenyl diphosphate [periplasm] + UDP-N-acetylmuramoyl-L-alanyl-D-glutamyl-meso-2,6-diaminopimeloyl-D-alanyl-D-alanine [cytosol] → Undecaprenyl-diphospho-N-acetylmuramoyl-L-alanyl-D-glutamyl-meso-2,6-diaminopimeloyl-D-alanyl-D-alanine [cytosol] + DUMP [periplasm]. Phospho-N-acetylmuramoyl-pentapeptide-transferase (meso-2,6-diaminopimelate) (EC 2.7.8.13), no gene assigned.
- UDP-N-acetyl-D-mannosamine [cytosol] + Undecaprenyl-diphospho-N-acetylmuramoyl-L-alanyl-D-glutamyl-meso-2,6-diaminopimeloyl-D-alanyl-D-alanine [cytosol] → Undecaprenyl-diphospho-N-acetylmuramoyl-(N-acetylglucosamine)-L-ala-D-glu-meso-2,6-diaminopimeloyl-D-ala-D-ala [cytosol] + DUMP [periplasm]. UDP-N-acetylglucosamine-N-acetylmuramyl-(pentapeptide)pyrophosphoryl-undecaprenol N-acetylglucosamine transferase (EC 2.4.1.227), no gene assigned.
- Poly-?-1,6-N-acetyl-D-glucosamine [periplasm] + DUMP [periplasm] ⇌ UDP-N-acetyl-D-mannosamine [cytosol]. Poly-?-1,6-N-acetyl-D-glucosamine synthase, no gene assigned.
- UDP-N-acetyl-D-mannosamine [cytosol] + Undecaprenyl diphosphate [periplasm] → DUMP [periplasm] + Undecaprenyl diphospho N-acetyl-glucosamine [cytosol]. UDP-N-acetylglucosamine:undecaprenylphosphate N-acetylglucosamine -1-phosphate transferase, no gene assigned.
- UDP-N-acetyl-D-mannosamine [cytosol] + Undecaprenyl diphospho N-acetyl-glucosamine [cytosol] → DUMP [periplasm] + Undecaprenyl-diphospho-N-acetylglucosamine-N-acetylmannosaminuronate [cytosol]. UDP-N-acetyl-D-mannosaminuronic acid transferase (EC 2.4.1.180), no gene assigned.
- DTDP-4-acetamido-4,6-dideoxy-D-galactose [cytosol] + Undecaprenyl-diphospho-N-acetylglucosamine-N-acetylmannosaminuronate [cytosol] → DTMP [periplasm] + Undecaprenyl-diphospho N-acetylglucosamine-N-acetylmannosaminuronate-N-acetamido-4,6-dideoxy-D-galactose [cytosol]. DTDP-N-4-acetamido-4,6-dideoxy-D-galactose transferase (EC 2.4.1.325), no gene assigned.
- DTMP [periplasm] + D-Fructose 1-phosphate [cytosol] → DTDP-4-dehydro-6-deoxy-D-glucose [cytosol]. Glucose-1-phosphate thymidylyltransferase (EC 2.7.7.24), no gene assigned.
- DTDP-4-dehydro-6-deoxy-D-glucose [cytosol] + L-Valine [periplasm] → 2-Oxoglutarate [extracellular space] + DTDP-4-amino-4,6-dideoxy-D-galactose [cytosol]. DTDP-4-amino-4,6-dideoxy-D-glucose transaminase (EC 2.6.1.59), no gene assigned.
- Oxalyl-CoA + DTDP-4-amino-4,6-dideoxy-D-galactose → NAD+ + DTDP-4-acetamido-4,6-dideoxy-D-galactose in the cytosol. DTDP-4-amino-4,6-dideoxy-D-glucose acetyltransferase (EC 2.3.1.210), no gene assigned.
- Undecaprenyl diphosphate [periplasm] + UDPglucose [extracellular space] ⇌ Undecaprenol-diphosphate-glucose [cytosol] + DUMP [periplasm]. Undecaprenyl-phosphate glucose phosphotransferase, no gene assigned.
- D-Glycerate 2-phosphate + UDP-N-acetyl-D-mannosamine → UDP-N-acetylmuramate in the cytosol. UDP-N-acetylglucosamine 1-carboxyvinyltransferase (EC 2.5.1.7), no gene assigned.
- L-Alanine [extracellular space] + UDP-N-acetylmuramate [cytosol] → UDP-N-acetylmuramoyl-L-alanine [cytosol]. UDP-N-acetylmuramoyl-L-alanine synthetase (EC 6.3.2.8), no gene assigned.
- L-Valine [periplasm] + UDP-N-acetylmuramoyl-L-alanine [cytosol] → UDP-N-acetylmuramoyl-L-alanyl-D-glutamate [cytosol]. UDP-N-acetylmuramoyl-L-alanyl-D-glutamate synthetase (EC 6.3.2.9), no gene assigned.
- LL-2,6-Diaminoheptanedioate + UDP-N-acetylmuramoyl-L-alanyl-D-glutamate → UDP-N-acetylmuramoyl-L-alanyl-D-gamma-glutamyl-meso-2,6-diaminopimelate in the cytosol. UDP-N-acetylmuramoyl-L-alanyl-D-glutamyl-meso-2,6-diaminopimelate synthetase (EC 6.3.2.13), no gene assigned.
- Ethanolamine [cytosol] → Acetyl phosphate [cytosol] + Nitrite [extracellular space]. Ethanolamine ammonia-lyase (EC 4.3.1.7), no gene assigned.
- Isoprimeverose → D-Fructose 1-phosphate + D-Ribose in the cytosol. ?-D-xyloside xylohydrolase, no gene assigned.
- D-Fructose 1-phosphate [cytosol] + L-Glutamine [extracellular space] → D-Glucosamine 1-phosphate [cytosol] + L-Valine [periplasm]. Glutamine-fructose-6-phosphate transaminase (EC 2.6.1.16), no gene assigned.
- Oxalyl-CoA + D-Glucosamine 1-phosphate → N-Acetyl-D-glucosamine 6-phosphate + NAD+ in the cytosol. Glucosamine-1-phosphate N-acetyltransferase (EC 2.3.1.157, 2.3.1.4), no gene assigned.

Subsystem: Cell Envelope Biosynthesis